C5-Branched dibasic acid metabolism - Escherichia coli K-12 W3110
KEGG pathway ecj00660
Organism: Escherichia coli K-12 W3110 (Prokaryotes > Bacteria > Enterobacteria > Escherichia)
Genes are placed on KEGG's reference pathway by orthology. The organism may not use every step.
Class: Metabolism > Carbohydrate metabolism

## Isoleucine biosynthesis, pyruvate => 2-oxobutanoate (module M00535, partly present)
(1) Pyruvate => (R)-2-Methylmalate. Reaction R07399. No gene is listed for this step.
(2) (R)-2-Methylmalate <=> 2-Methylmaleate. (R)-2-Methylmalate <=> 2-Methylmaleate + H2O (R03896, EC 4.2.1.35). Catalysed by 3-isopropylmalate/(R)-2-methylmalate dehydratase large subunit: leuC (JW0071); 3-isopropylmalate/(R)-2-methylmalate dehydratase small subunit: leuD (JW0070).
(3) 2-Methylmaleate <=> D-erythro-3-Methylmalate. 2-Methylmaleate + H2O <=> D-erythro-3-Methylmalate (R03898, EC 4.2.1.35). Catalysed by 3-isopropylmalate/(R)-2-methylmalate dehydratase large subunit: leuC; 3-isopropylmalate/(R)-2-methylmalate dehydratase small subunit: leuD.
(4) D-erythro-3-Methylmalate <=> 2-Oxobutanoate. 2-Oxobutanoate + CO2 + NADH + H+ <=> D-erythro-3-Methylmalate + NAD+ (R00994, EC 1.1.1.85). Catalysed by 3-isopropylmalate dehydrogenase: leuB (JW5807).

## Further reactions
- Pyruvate => (S)-2-Acetolactate. (S)-2-Acetolactate + CO2 <=> 2 Pyruvate (R00226, EC 2.2.1.6). Catalysed by acetolactate synthase I/II/III large subunit: ilvI (JW0076), ilvB (JW3646); acetolactate synthase I/III small subunit: ilvH (JW0077), ilvN (JW3645); acetolactate synthase II small subunit: ilvM (JW3742).
- Itaconate <=> Itaconyl-CoA. ATP + Itaconate + CoA <=> ADP + Orthophosphate + Itaconyl-CoA (R02404, EC 6.2.1.5). Catalysed by succinyl-CoA synthetase alpha subunit: sucD (JW0718); succinyl-CoA synthetase beta subunit: sucC (JW0717).

## Compounds on the reference map, across all species
Pyruvate; Acetyl-CoA; L-Glutamate; 2-Oxoglutarate; Acetate; Glyoxylate; Propanoyl-CoA; 2-Oxobutanoate; cis-Aconitate; Itaconate; Itaconyl-CoA; 4-Methylene-L-glutamate; (R)-Acetoin; (3S)-Citramalyl-CoA; 4-Methylene-L-glutamine; Mesaconate; 2-Methylmaleate; trans-Aconitate; (R)-2-Methylmalate; (S)-2-Methylmalate; 2-Hydroxyglutarate; Propanoyl phosphate; L-threo-3-Methylaspartate; (S)-2-Acetolactate; L-erythro-3-Methylmalyl-CoA; 2-Methylfumaryl-CoA; L-threo-3-Methylmalate; Methyloxaloacetate; D-threo-3-Methylmalate; D-erythro-3-Methylmalate; Parapyruvate; 4-Hydroxy-4-methylglutamate; 4-Methylene-2-oxoglutarate; 4-Methyl-L-glutamate; 2-Hydroxyparaconate

## Related pathways
- Glycolysis / Gluconeogenesis; Citrate cycle (TCA cycle); Alanine, aspartate and glutamate metabolism; Valine, leucine and isoleucine biosynthesis; Pyruvate metabolism; Propanoate metabolism; Nicotinate and nicotinamide metabolism
